# Folate transport and metabolism - Chryseobacterium sp. JV274
KEGG pathway chrj04981
Organism: Chryseobacterium sp. JV274 (Prokaryotes > Bacteria > Bacteroidota > Chryseobacterium)
Genes are placed on KEGG's reference pathway by orthology. The organism may not use every step.
Class: Organismal Systems > Digestive system

Genes
CHRYMOREF3P_3307: 5-formyltetrahydrofolate cyclo-ligase [K01934; EC 6.3.3.2]
dfrA (CHRYMOREF3P_3600): Dihydrofolate reductase [K00287; EC 1.5.1.3]
glyA (CHRYMOREF3P_1899): serine hydroxymethyltransferase [K00600; EC 2.1.2.1]
thyA (CHRYMOREF3P_1721): thymidylate synthetase [K00560; EC 2.1.1.45]
